lyngbyatoxin biosynthesis in an organism or community that the file does not name
Subsystem of metaCycRxns (SysBioChalmers/RAVEN), a genome-scale metabolic model of an organism or community that the file does not name. It holds 5 reactions.

1. RXN-17004
   L-Methionine + 2 NADPH + 2 H+ + L-Tryptophan + L-Valine → N-methyl-L-valyl-L-tryptophanol + Homocysteine + 2 NADP + 2 H2O

2. RXN-17003
   N-methyl-L-valyl-L-tryptophanol + O2 + 2 H+ + 2 Reduced-ferredoxins → (-)-indolactam V + 2 Oxidized-ferredoxins + 2 H2O
   Evidence: PMID 20000453

3. RXN-17002
   (-)-indolactam V + Geranyldiphosphate → lyngbyatoxin A + PPi
   Evidence: PMID 20000453

4. RXN-17006
   lyngbyatoxin A + NADPH + O2 + H+ → lyngbyatoxin C + NADP + H2O

5. RXN-17005
   lyngbyatoxin A + NADPH + O2 + H+ → lyngbyatoxin B + NADP + H2O